bin_4_operams (gzampieri/coco_paper): Pyrimidine metabolism
Organism: an organism or community that the file does not name
3 reactions and 2 genes.
The model file names no subsystems; reactions are grouped by the subsystem or pathway that their identifiers have in BiGG, VMH, KEGG or MetaCyc, so a group may be only a fragment of its pathway.

1. DCMP deaminase, EC 3.5.4.12
   DCMP + H+ + H2O <-> DUMP + Ammonium  (cytosol)
   Genes: bin_4_operams__10_5

2. Thymidylate synthase (FAD dependent), EC 2.1.1.148
   DUMP + H+ + 5,10-Methylenetetrahydrofolate + Nicotinamide adenine dinucleotide phosphate - reduced -> DTMP + Nicotinamide adenine dinucleotide phosphate + 5,6,7,8-Tetrahydrofolate  (cytosol)
   Genes: bin_4_operams__5_39

3. Pyrimidine-nucleoside phosphorylase (cytosine), EC 2.4.2.2
   Cytosine + Alpha-D-Ribose 1-phosphate -> Cytidine + Phosphate  (cytosol)

Genes: bin_4_operams__10_5, bin_4_operams__5_39